C_scindens_ATCC35704 (cumbof/muODE): bacterial bioluminescence
Organism: an organism or community that the file does not name
6 reactions and 3 genes.

1. Dodecanoyl-[acyl-carrier-protein] hydrolase (rxn06556_c0), EC 3.1.2.21
   H2O + Dodecanoyl-ACP → H+ + ACP + ddca  (cytosol)
   Genes: CP036170_1_2129 or CP036170_1_2131 or CP036170_1_2639

2. fatty-acyl-ACP hydrolase (rxn08433_c0), EC 3.1.2.14
   H2O + Decanoyl-ACP → H+ + ACP + Decanoate  (cytosol)

3. fatty-acyl-ACP hydrolase (rxn08434_c0), EC 3.1.2.14
   H2O + Myristoyl-ACP → H+ + ACP + Myristic acid  (cytosol)

4. fatty-acyl-ACP hydrolase (rxn08438_c0), EC 3.1.2.14
   H2O + Octanoyl-ACP → H+ + ACP + octanoate  (cytosol)

5. fatty-acyl-ACP hydrolase (rxn09456_c0), EC 3.1.2.14
   H2O + Octadecanoyl-ACP → H+ + ACP + ocdca  (cytosol)

6. RXN-9548 (rxn34724_c0), EC 3.1.2.14
   H2O + Stearoyl-[acyl-carrier protein] → H+ + ACP + ocdca  (cytosol)